Cardiolipin Biosynthesis CL(i-12:0/a-15:0/i-24:0/a-25:0)[rac] (SMP0416646)

Organism: Mus musculus
Category: Metabolite Pathway / Metabolic

Description
Cardiolipin (CL) is an important component of the inner mitochondrial membrane where it constitutes about 20% of the total lipid composition. It is essential for the optimal function of numerous enzymes that are involved in mitochondrial energy metabolism (Wikipedia). Cardiolipin biosynthesis occurs mainly in the mitochondria, but there also exists an alternative synthesis route for CDP-diacylglycerol that takes place in the endoplasmic reticulum. This second route may supplement this pathway. All membrane-localized enzymes are coloured dark green in the image. First, dihydroxyacetone phosphate (or glycerone phosphate) from glycolysis is used by the cytosolic enzyme glycerol-3-phosphate dehydrogenase [NAD(+)] to synthesize sn-glycerol 3-phosphate. Second, the mitochondrial outer membrane enzyme glycerol-3-phosphate acyltransferase esterifies an acyl-group to the sn-1 position of sn-glycerol 3-phosphate to form 1-acyl-sn-glycerol 3-phosphate (lysophosphatidic acid or LPA). Third, the enzyme 1-acyl-sn-glycerol-3-phosphate acyltransferase converts LPA into phosphatidic acid (PA or 1,2-diacyl-sn-glycerol 3-phosphate) by esterifying an acyl-group to the sn-2 position of the glycerol backbone. PA is then transferred to the inner mitochondrial membrane to continue cardiolipin synthesis. Fourth, magnesium-dependent phosphatidate cytidylyltransferase catalyzes the conversion of PA into CDP-diacylglycerol. Fifth, CDP-diacylglycerol--glycerol-3-phosphate 3-phosphatidyltransferase synthesizes phosphatidylglycerophosphate (PGP). Sixth, phosphatidylglycerophosphatase and protein-tyrosine phosphatase dephosphorylates PGP to form phosphatidylglycerol (PG). Last, cardiolipin synthase catalyzes the synthesis of cardiolipin by transferring a phosphatidyl group from a second CDP-diacylglycerol to PG. It requires a divalent metal cation cofactor.

References
PMID 3027100, PMID 3755721, PMID 3015943, PMID 1721057, PMID 16682971, PMID 16141072